Path2Models BMID000000142705: Streptomycin biosynthesis
Organism: Bifidobacterium longum subsp. longum F8
5 reactions and 5 genes.
The model assigns no subsystems; reactions are grouped by the KEGG pathway of their KEGG reaction, so a group may be only a fragment of its pathway. Arrows are two-way because the pipeline did not curate directions.

1. ATP:D-glucose 6-phosphotransferase, EC 2.7.1.1, 2.7.1.2
   H(+) + beta-D-glucose 6-phosphate(2-) + ADP <-> ATP + D-glucopyranose  (intracellular)
   Genes: BIL_02990

2. 1D-myo-Inositol 3-phosphate phosphohydrolase, EC 3.1.3.25
   H2O + 1D-myo-inositol 3-phosphate(2-) <-> myo-inositol + phosphate  (intracellular)
   Genes: BIL_01820

3. dTDPglucose 4,6-hydro-lyase, EC 4.2.1.46
   H2O + dTDP-4-dehydro-6-deoxy-alpha-D-glucose <-> dTDP-alpha-D-glucose  (intracellular)
   Genes: BIL_05790

4. dTTP:alpha-D-glucose-1-phosphate thymidylyltransferase, EC 2.7.7.24, 2.7.7.33
   H(+) + diphosphate(3-) + dTDP-alpha-D-glucose <-> H(+) + dTTP(3-) + alpha-D-glucose 1-phosphate(2-)  (intracellular)
   Genes: BIL_05770

5. alpha-D-Glucose 1-phosphate 1,6-phosphomutase, EC 5.4.2.2, 5.4.2.5
   beta-D-glucose 6-phosphate(2-) <-> alpha-D-glucose 1-phosphate(2-)  (intracellular)
   Genes: BIL_03870

Genes: BIL_02990, BIL_01820, BIL_05790, BIL_05770, BIL_03870